A KEGG organism pathway
Organism: Listeria ivanovii subsp. londoniensis WSLC 30151 (Prokaryotes > Bacteria > Bacilli > Listeria) (part 1 of 2)
Genes are placed on KEGG's reference pathway by orthology. The organism may not use every step.

## Reaction sequence 1
Step 1: Pyruvate <=> (S)-2-Acetolactate. (S)-2-Acetolactate + CO2 <=> 2 Pyruvate (R00226, EC 2.2.1.6). Catalysed by acetolactate synthase I/II/III large subunit: JL53_11000, JL53_11120; acetolactate synthase I/III small subunit: JL53_11005.
Step 2: (S)-2-Acetolactate <=> 3-Hydroxy-3-methyl-2-oxobutanoic acid (R05071, EC 1.1.1.86). Catalysed by ketol-acid reductoisomerase: JL53_11010.
Step 3: 3-Hydroxy-3-methyl-2-oxobutanoic acid <=> (R)-2,3-Dihydroxy-3-methylbutanoate. (R)-2,3-Dihydroxy-3-methylbutanoate + NADP+ <=> 3-Hydroxy-3-methyl-2-oxobutanoic acid + NADPH + H+ (R04440, EC 1.1.1.86). Catalysed by ketol-acid reductoisomerase: JL53_11010.
* Alternative to steps 2-3: (S)-2-Acetolactate => (R)-2,3-Dihydroxy-3-methylbutanoate. (R)-2,3-Dihydroxy-3-methylbutanoate + NADP+ <=> (S)-2-Acetolactate + NADPH + H+ (R04439, EC 1.1.1.86). Catalysed by ketol-acid reductoisomerase: JL53_11010.
Step 4: (R)-2,3-Dihydroxy-3-methylbutanoate <=> 3-Methyl-2-oxobutanoic acid. (R)-2,3-Dihydroxy-3-methylbutanoate <=> 3-Methyl-2-oxobutanoic acid + H2O (R04441, EC 4.2.1.9). Catalysed by dihydroxy-acid dehydratase: JL53_10995.
Step 5: 3-Methyl-2-oxobutanoic acid <=> L-Valine. L-Valine + 2-Oxoglutarate <=> 3-Methyl-2-oxobutanoic acid + L-Glutamate (R01214, EC 2.6.1.42). Catalysed by branched-chain amino acid aminotransferase: JL53_05640.
Step 6: New starting compound: 2-Oxobutanoate <=> (S)-2-Aceto-2-hydroxybutanoate. Pyruvate + 2-Oxobutanoate <=> (S)-2-Aceto-2-hydroxybutanoate + CO2 (R08648, EC 2.2.1.6). Catalysed by acetolactate synthase I/II/III large subunit: JL53_11000, JL53_11120; acetolactate synthase I/III small subunit: JL53_11005.
Step 7: (S)-2-Aceto-2-hydroxybutanoate <=> (R)-3-Hydroxy-3-methyl-2-oxopentanoate (R05069, EC 1.1.1.86). Catalysed by ketol-acid reductoisomerase: JL53_11010.
Step 8: (R)-3-Hydroxy-3-methyl-2-oxopentanoate <=> (R)-2,3-Dihydroxy-3-methylpentanoate. (R)-2,3-Dihydroxy-3-methylpentanoate + NADP+ <=> (R)-3-Hydroxy-3-methyl-2-oxopentanoate + NADPH + H+ (R05068, EC 1.1.1.86). Catalysed by ketol-acid reductoisomerase: JL53_11010.
Step 9: (R)-2,3-Dihydroxy-3-methylpentanoate <=> (S)-3-Methyl-2-oxopentanoic acid. (R)-2,3-Dihydroxy-3-methylpentanoate <=> (S)-3-Methyl-2-oxopentanoic acid + H2O (R05070, EC 4.2.1.9). Catalysed by dihydroxy-acid dehydratase: JL53_10995.
Step 10: (S)-3-Methyl-2-oxopentanoic acid <=> L-Isoleucine. L-Isoleucine + 2-Oxoglutarate <=> (S)-3-Methyl-2-oxopentanoic acid + L-Glutamate (R02199, EC 2.6.1.42). Catalysed by branched-chain amino acid aminotransferase: JL53_05640.

## Reaction sequence 2
Step 1: 5-Phospho-alpha-D-ribose 1-diphosphate <=> 1-(5-Phospho-D-ribosyl)-ATP. 1-(5-Phospho-D-ribosyl)-ATP + Diphosphate <=> ATP + 5-Phospho-alpha-D-ribose 1-diphosphate (R01071, EC 2.4.2.17). Catalysed by ATP phosphoribosyltransferase: JL53_03095; ATP phosphoribosyltransferase regulatory subunit: JL53_03100.
Step 2: 1-(5-Phospho-D-ribosyl)-ATP <=> Phosphoribosyl-AMP. 1-(5-Phospho-D-ribosyl)-ATP + H2O <=> Phosphoribosyl-AMP + Diphosphate (R04035, EC 3.6.1.31). Catalysed by phosphoribosyl-ATP pyrophosphohydrolase: JL53_03060.
Step 3: Phosphoribosyl-AMP <=> 5-(5-Phospho-D-ribosylaminoformimino)-1-(5-phosphoribosyl)-imidazole-4-carboxamide. Phosphoribosyl-AMP + H2O <=> 5-(5-Phospho-D-ribosylaminoformimino)-1-(5-phosphoribosyl)-imidazole-4-carboxamide (R04037, EC 3.5.4.19). Catalysed by phosphoribosyl-AMP cyclohydrolase: JL53_03065.
Step 4: 5-(5-Phospho-D-ribosylaminoformimino)-1-(5-phosphoribosyl)-imidazole-4-carboxamide <=> N-(5'-Phospho-D-1'-ribulosylformimino)-5-amino-1-(5''-phospho-D-ribosyl)-4-imidazolecarboxamide (R04640, EC 5.3.1.16). Catalysed by phosphoribosylformimino-5-aminoimidazole carboxamide ribotide isomerase: JL53_03075.
Step 5: N-(5'-Phospho-D-1'-ribulosylformimino)-5-amino-1-(5''-phospho-D-ribosyl)-4-imidazolecarboxamide <=> D-erythro-1-(Imidazol-4-yl)glycerol 3-phosphate. N-(5'-Phospho-D-1'-ribulosylformimino)-5-amino-1-(5''-phospho-D-ribosyl)-4-imidazolecarboxamide + L-Glutamine <=> D-erythro-1-(Imidazol-4-yl)glycerol 3-phosphate + 1-(5'-Phosphoribosyl)-5-amino-4-imidazolecarboxamide + L-Glutamate (R04558, EC 4.3.2.10). Catalysed by imidazole glycerol-phosphate synthase subunit HisF: JL53_03070; imidazole glycerol-phosphate synthase subunit HisH: hisH (JL53_03080).
Step 6: D-erythro-1-(Imidazol-4-yl)glycerol 3-phosphate <=> 3-(Imidazol-4-yl)-2-oxopropyl phosphate. D-erythro-1-(Imidazol-4-yl)glycerol 3-phosphate <=> 3-(Imidazol-4-yl)-2-oxopropyl phosphate + H2O (R03457, EC 4.2.1.19). Catalysed by imidazoleglycerol-phosphate dehydratase: hisB (JL53_03085).
Step 7: 3-(Imidazol-4-yl)-2-oxopropyl phosphate <=> L-Histidinol phosphate. L-Histidinol phosphate + 2-Oxoglutarate <=> 3-(Imidazol-4-yl)-2-oxopropyl phosphate + L-Glutamate (R03243, EC 2.6.1.9). Catalysed by histidinol-phosphate aminotransferase: JL53_10710.
Step 8: L-Histidinol phosphate <=> L-Histidinol. L-Histidinol phosphate + H2O <=> L-Histidinol + Orthophosphate (R03013, EC 3.1.3.15). Catalysed by histidinol-phosphatase (PHP family): JL53_03105.
Step 9: L-Histidinol <=> L-Histidinal. L-Histidinol + NAD+ <=> L-Histidinal + NADH + H+ (R03012, EC 1.1.1.23). Catalysed by histidinol dehydrogenase: JL53_03090.
Step 10: L-Histidinal <=> L-Histidine. L-Histidinal + H2O + NAD+ <=> L-Histidine + NADH + H+ (R01163, EC 1.1.1.23). Catalysed by histidinol dehydrogenase: JL53_03090.

## Reaction sequence 3
Step 1: Chorismate <=> Isochorismate (R01717, EC 5.4.4.2). Catalysed by menaquinone-specific isochorismate synthase: JL53_09240.
Step 2: Isochorismate <=> 2-Succinyl-5-enolpyruvyl-6-hydroxy-3-cyclohexene-1-carboxylate. Isochorismate + 2-Oxoglutarate <=> 2-Succinyl-5-enolpyruvyl-6-hydroxy-3-cyclohexene-1-carboxylate + CO2 (R08165, EC 2.2.1.9). Catalysed by 2-succinyl-5-enolpyruvyl-6-hydroxy-3-cyclohexene-1-carboxylate synthase: JL53_09235.
Step 3: 2-Succinyl-5-enolpyruvyl-6-hydroxy-3-cyclohexene-1-carboxylate <=> (1R,6R)-6-Hydroxy-2-succinylcyclohexa-2,4-diene-1-carboxylate. 2-Succinyl-5-enolpyruvyl-6-hydroxy-3-cyclohexene-1-carboxylate <=> (1R,6R)-6-Hydroxy-2-succinylcyclohexa-2,4-diene-1-carboxylate + Pyruvate (R08166, EC 4.2.99.20). Catalysed by 2-succinyl-6-hydroxy-2,4-cyclohexadiene-1-carboxylate synthase: JL53_09230.
Step 4: (1R,6R)-6-Hydroxy-2-succinylcyclohexa-2,4-diene-1-carboxylate <=> 2-Succinylbenzoate. 2-Succinylbenzoate + H2O <=> (1R,6R)-6-Hydroxy-2-succinylcyclohexa-2,4-diene-1-carboxylate (R04031, EC 4.2.1.113). Catalysed by o-succinylbenzoate synthase: JL53_13500.
Step 5: 2-Succinylbenzoate <=> 2-Succinylbenzoyl-CoA. ATP + 2-Succinylbenzoate + CoA <=> AMP + Diphosphate + 2-Succinylbenzoyl-CoA (R04030, EC 6.2.1.26). Catalysed by o-succinylbenzoate---CoA ligase: JL53_09220.
Step 6: 2-Succinylbenzoyl-CoA <=> 1,4-Dihydroxy-2-naphthoyl-CoA. 2-Succinylbenzoyl-CoA <=> 1,4-Dihydroxy-2-naphthoyl-CoA + H2O (R07263, EC 4.1.3.36). Catalysed by naphthoate synthase: JL53_09225.
Step 7: 1,4-Dihydroxy-2-naphthoyl-CoA <=> 1,4-Dihydroxy-2-naphthoate. 1,4-Dihydroxy-2-naphthoyl-CoA + H2O <=> 1,4-Dihydroxy-2-naphthoate + CoA (R07262, EC 3.1.2.28). Catalysed by 1,4-dihydroxy-2-naphthoyl-CoA hydrolase: JL53_12800.
Step 8: 1,4-Dihydroxy-2-naphthoate + all-trans-Polyprenyl diphosphate <=> Demethylmenaquinol. all-trans-Polyprenyl diphosphate + 1,4-Dihydroxy-2-naphthoate <=> Demethylmenaquinol + Diphosphate + CO2 (R10757, EC 2.5.1.74). Catalysed by 1,4-dihydroxy-2-naphthoate polyprenyltransferase: JL53_09245.
Step 9: Demethylmenaquinol <=> Menaquinol. Demethylmenaquinol + S-Adenosyl-L-methionine <=> Menaquinol + S-Adenosyl-L-homocysteine (R09736, EC 2.1.1.163). Catalysed by demethylmenaquinone methyltransferase / 2-methoxy-6-polyprenyl-1,4-benzoquinol methylase: JL53_10740.

## Reaction sequence 4
Step 1: Phosphoenolpyruvate + D-Erythrose 4-phosphate <=> 2-Dehydro-3-deoxy-D-arabino-heptonate 7-phosphate. Phosphoenolpyruvate + D-Erythrose 4-phosphate + H2O <=> 2-Dehydro-3-deoxy-D-arabino-heptonate 7-phosphate + Orthophosphate (R01826, EC 2.5.1.54). Catalysed by 3-deoxy-7-phosphoheptulonate synthase / chorismate mutase: JL53_08840.
Step 2: 2-Dehydro-3-deoxy-D-arabino-heptonate 7-phosphate <=> 3-Dehydroquinate. 2-Dehydro-3-deoxy-D-arabino-heptonate 7-phosphate <=> 3-Dehydroquinate + Orthophosphate (R03083, EC 4.2.3.4). Catalysed by 3-dehydroquinate synthase: JL53_10720.
Step 3: 3-Dehydroquinate <=> 3-Dehydroshikimate. 3-Dehydroquinate <=> 3-Dehydroshikimate + H2O (R03084, EC 4.2.1.10). Catalysed by 3-dehydroquinate dehydratase I: JL53_02675.
Step 4: 3-Dehydroshikimate <=> Shikimate. Shikimate + NADP+ <=> 3-Dehydroshikimate + NADPH + H+ (R02413, EC 1.1.1.25). Catalysed by shikimate dehydrogenase: JL53_08275.
Step 5: Shikimate <=> Shikimate 3-phosphate. ATP + Shikimate <=> ADP + Shikimate 3-phosphate (R02412, EC 2.7.1.71). Catalysed by shikimate kinase: JL53_09760.
Step 6: Shikimate 3-phosphate <=> 5-O-(1-Carboxyvinyl)-3-phosphoshikimate. Phosphoenolpyruvate + Shikimate 3-phosphate <=> Orthophosphate + 5-O-(1-Carboxyvinyl)-3-phosphoshikimate (R03460, EC 2.5.1.19). Catalysed by 3-phosphoshikimate 1-carboxyvinyltransferase: JL53_10700.
Step 7: 5-O-(1-Carboxyvinyl)-3-phosphoshikimate <=> Chorismate. 5-O-(1-Carboxyvinyl)-3-phosphoshikimate <=> Chorismate + Orthophosphate (R01714, EC 4.2.3.5). Catalysed by chorismate synthase: JL53_10725.

## Reaction sequence 5
Step 1: Chorismate <=> Anthranilate. Chorismate + Ammonia <=> Anthranilate + Pyruvate + H2O (R00985, EC 4.1.3.27). Catalysed by anthranilate synthase component I: JL53_09030; anthranilate synthase component II: JL53_09025, JL53_14910. Alternatively: Chorismate + L-Glutamine <=> Anthranilate + Pyruvate + L-Glutamate (R00986, EC 4.1.3.27). Catalysed by anthranilate synthase component I: JL53_09030; anthranilate synthase component II: JL53_09025, JL53_14910.
Step 2: Anthranilate <=> N-(5-Phospho-D-ribosyl)anthranilate. N-(5-Phospho-D-ribosyl)anthranilate + Diphosphate <=> Anthranilate + 5-Phospho-alpha-D-ribose 1-diphosphate (R01073, EC 2.4.2.18). Catalysed by anthranilate phosphoribosyltransferase: JL53_09020.
Step 3: N-(5-Phospho-D-ribosyl)anthranilate <=> 1-(2-Carboxyphenylamino)-1-deoxy-D-ribulose 5-phosphate (R03509, EC 5.3.1.24). Catalysed by phosphoribosylanthranilate isomerase: JL53_09010.
Step 4: 1-(2-Carboxyphenylamino)-1-deoxy-D-ribulose 5-phosphate <=> Indoleglycerol phosphate. 1-(2-Carboxyphenylamino)-1-deoxy-D-ribulose 5-phosphate <=> Indoleglycerol phosphate + CO2 + H2O (R03508, EC 4.1.1.48). Catalysed by indole-3-glycerol phosphate synthase: JL53_09015.
Step 5: Indoleglycerol phosphate <=> L-Tryptophan. L-Serine + Indoleglycerol phosphate <=> L-Tryptophan + D-Glyceraldehyde 3-phosphate + H2O (R02722, EC 4.2.1.20). Catalysed by tryptophan synthase alpha chain: JL53_09000; tryptophan synthase beta chain: JL53_09005.

## Reaction sequence 6
Step 1: L-Aspartate <=> 4-Phospho-L-aspartate. ATP + L-Aspartate <=> ADP + 4-Phospho-L-aspartate (R00480, EC 2.7.2.4). Catalysed by aspartate kinase: JL53_06855, JL53_08015, JL53_12750.
Step 2: 4-Phospho-L-aspartate <=> L-Aspartate 4-semialdehyde. L-Aspartate 4-semialdehyde + Orthophosphate + NADP+ <=> 4-Phospho-L-aspartate + NADPH + H+ (R02291, EC 1.2.1.11). Catalysed by aspartate-semialdehyde dehydrogenase: JL53_08020.
Step 3: L-Aspartate 4-semialdehyde <=> L-Homoserine. L-Homoserine + NAD+ <=> L-Aspartate 4-semialdehyde + NADH + H+ (R01773, EC 1.1.1.3). Catalysed by homoserine dehydrogenase: JL53_13635. Alternatively: L-Homoserine + NADP+ <=> L-Aspartate 4-semialdehyde + NADPH + H+ (R01775, EC 1.1.1.3). Catalysed by homoserine dehydrogenase: JL53_13635.
Step 4: L-Homoserine <=> O-Phospho-L-homoserine. ATP + L-Homoserine <=> ADP + O-Phospho-L-homoserine (R01771, EC 2.7.1.39). Catalysed by homoserine kinase: JL53_13625.
Step 5: O-Phospho-L-homoserine <=> L-Threonine. O-Phospho-L-homoserine + H2O <=> L-Threonine + Orthophosphate (R01466, EC 4.2.3.1). Catalysed by threonine synthase: JL53_13630.

## Reaction sequence 7
Step 1: L-Valine <=> 3-Methyl-2-oxobutanoic acid. Reaction R01214 (JL53_05640), as in step 5 of reaction sequence 1.
Step 2: 3-Methyl-2-oxobutanoic acid <=> 2-Dehydropantoate. 5,10-Methylenetetrahydrofolate + 3-Methyl-2-oxobutanoic acid + H2O <=> Tetrahydrofolate + 2-Dehydropantoate (R01226, EC 2.1.2.11). Catalysed by 3-methyl-2-oxobutanoate hydroxymethyltransferase: JL53_10600.
Step 3: 2-Dehydropantoate <=> (R)-Pantoate. (R)-Pantoate + NADP+ <=> 2-Dehydropantoate + NADPH + H+ (R02472, EC 1.1.1.169). Catalysed by 2-dehydropantoate 2-reductase: JL53_11315.
Step 4: New starting compound: L-Aspartate <=> beta-Alanine. L-Aspartate <=> beta-Alanine + CO2 (R00489, EC 4.1.1.11, 4.1.1.15). Catalysed by aspartate 1-decarboxylase: JL53_10590; glutamate decarboxylase: JL53_12605, JL53_13035.
Step 5: (R)-Pantoate + beta-Alanine <=> Pantothenate. ATP + (R)-Pantoate + beta-Alanine <=> AMP + Diphosphate + Pantothenate (R02473, EC 6.3.2.1). Catalysed by pantoate--beta-alanine ligase: JL53_10595.

## Reaction sequence 8
Step 1: 3-Methyl-2-oxobutanoic acid + Acetyl-CoA <=> alpha-Isopropylmalate. alpha-Isopropylmalate + CoA <=> Acetyl-CoA + 3-Methyl-2-oxobutanoic acid + H2O (R01213, EC 2.3.3.13). Catalysed by 2-isopropylmalate synthase: JL53_11015.
Step 2: alpha-Isopropylmalate <=> (2R,3S)-3-Isopropylmalate. alpha-Isopropylmalate <=> 2-Isopropylmaleate + H2O (R03968, EC 4.2.1.33). Catalysed by 3-isopropylmalate/(R)-2-methylmalate dehydratase large subunit: JL53_11025; 3-isopropylmalate/(R)-2-methylmalate dehydratase small subunit: leuD (JL53_11030). Then: (2R,3S)-3-Isopropylmalate <=> 2-Isopropylmaleate + H2O (R04001, EC 4.2.1.33). Catalysed by 3-isopropylmalate/(R)-2-methylmalate dehydratase large subunit: JL53_11025; 3-isopropylmalate/(R)-2-methylmalate dehydratase small subunit: leuD.
Step 3: (2R,3S)-3-Isopropylmalate => 4-Methyl-2-oxopentanoate. (2R,3S)-3-Isopropylmalate + NAD+ <=> (2S)-2-Isopropyl-3-oxosuccinate + NADH + H+ (R04426, EC 1.1.1.85). Catalysed by 3-isopropylmalate dehydrogenase: JL53_11020. Then: 4-Methyl-2-oxopentanoate + CO2 <=> (2S)-2-Isopropyl-3-oxosuccinate (R01652). Non-enzymatic.

## Reaction sequence 9
Step 1: Dimethylallyl diphosphate + Isopentenyl diphosphate <=> Geranyl diphosphate. Dimethylallyl diphosphate + Isopentenyl diphosphate <=> Diphosphate + Geranyl diphosphate (R01658, EC 2.5.1.1). Catalysed by geranylgeranyl diphosphate synthase, type II: JL53_07595.
Step 2: Geranyl diphosphate + Isopentenyl diphosphate <=> trans,trans-Farnesyl diphosphate. Geranyl diphosphate + Isopentenyl diphosphate <=> Diphosphate + trans,trans-Farnesyl diphosphate (R02003, EC 2.5.1.10). Catalysed by geranylgeranyl diphosphate synthase, type II: JL53_07595.
Step 3: trans,trans-Farnesyl diphosphate + Isopentenyl diphosphate <=> Geranylgeranyl diphosphate. trans,trans-Farnesyl diphosphate + Isopentenyl diphosphate <=> Diphosphate + Geranylgeranyl diphosphate (R02061, EC 2.5.1.29). Catalysed by geranylgeranyl diphosphate synthase, type II: JL53_07595.

## Reaction sequence 10
Step 1: L-Serine <=> O-Acetyl-L-serine. L-Serine + Acetyl-CoA <=> O-Acetyl-L-serine + CoA (R00586, EC 2.3.1.30). Catalysed by serine O-acetyltransferase: JL53_01655.
Step 2: O-Acetyl-L-serine + Hydrogen sulfide <=> L-Cysteine. O-Acetyl-L-serine + Hydrogen sulfide <=> L-Cysteine + Acetate (R00897, EC 2.5.1.47). Catalysed by cysteine synthase: JL53_01510.

## Reaction sequence 11 (genes listed for only part of it)
Step 1: L-Glutamate <=> L-Glutamyl-tRNA(Glu). Reaction R05578. No gene is listed for this step.
Step 2: L-Glutamyl-tRNA(Glu) <=> (S)-4-Amino-5-oxopentanoate. L-Glutamyl-tRNA(Glu) + NADPH + H+ <=> (S)-4-Amino-5-oxopentanoate + tRNA(Glu) + NADP+ (R04109, EC 1.2.1.70). Catalysed by glutamyl-tRNA reductase: JL53_08625.
Step 3: (S)-4-Amino-5-oxopentanoate <=> 5-Aminolevulinate. 5-Aminolevulinate <=> (S)-4-Amino-5-oxopentanoate (R02272, EC 5.4.3.8). Catalysed by glutamate-1-semialdehyde 2,1-aminomutase: JL53_08605, JL53_09405.
Step 4: 5-Aminolevulinate <=> Porphobilinogen. 2 5-Aminolevulinate <=> Porphobilinogen + 2 H2O (R00036, EC 4.2.1.24). Catalysed by porphobilinogen synthase: JL53_08610.
Step 5: Porphobilinogen <=> Hydroxymethylbilane. 4 Porphobilinogen + H2O <=> Hydroxymethylbilane + 4 Ammonia (R00084, EC 2.5.1.61). Catalysed by hydroxymethylbilane synthase: JL53_08620.
Step 6: Hydroxymethylbilane <=> Uroporphyrinogen III. Hydroxymethylbilane <=> Uroporphyrinogen III + H2O (R03165, EC 4.2.1.75). Catalysed by uroporphyrinogen-III synthase: JL53_08615; uroporphyrinogen III methyltransferase / synthase: JL53_06650.
Step 7: Uroporphyrinogen III <=> Coproporphyrinogen III. Uroporphyrinogen III <=> Coproporphyrinogen III + 4 CO2 (R03197, EC 4.1.1.37). Catalysed by uroporphyrinogen decarboxylase: JL53_12230.
Step 8: Coproporphyrinogen III <=> Protoporphyrinogen IX. Coproporphyrinogen III + 2 S-Adenosyl-L-methionine <=> Protoporphyrinogen IX + 2 CO2 + 2 L-Methionine + 2 5'-Deoxyadenosine (R06895, EC 1.3.98.3). Catalysed by oxygen-independent coproporphyrinogen III oxidase: JL53_08205.
Step 9: Protoporphyrinogen IX <=> Protoporphyrin. Protoporphyrinogen IX + 3 Oxygen <=> Protoporphyrin + 3 Hydrogen peroxide (R03222, EC 1.3.3.4). Catalysed by protoporphyrinogen/coproporphyrinogen III oxidase: JL53_05110.
Step 10: Protoporphyrin <=> Heme. Protoporphyrin + Fe2+ <=> Heme + 2 H+ (R00310, EC 4.98.1.1). Catalysed by protoporphyrin/coproporphyrin ferrochelatase: JL53_12225.

## Reaction sequence 12 (genes listed for only part of it)
Step 1: L-Aspartate <=> 4-Phospho-L-aspartate. Reaction R00480 (JL53_06855, JL53_08015, JL53_12750), as in step 1 of reaction sequence 6.
Step 2: 4-Phospho-L-aspartate <=> L-Aspartate 4-semialdehyde. Reaction R02291 (JL53_08020), as in step 2 of reaction sequence 6.
Step 3: L-Aspartate 4-semialdehyde <=> (2S,4S)-4-Hydroxy-2,3,4,5-tetrahydrodipicolinate. L-Aspartate 4-semialdehyde + Pyruvate <=> (2S,4S)-4-Hydroxy-2,3,4,5-tetrahydrodipicolinate + H2O (R10147, EC 4.3.3.7). Catalysed by 4-hydroxy-tetrahydrodipicolinate synthase: JL53_08010.
Step 4: (2S,4S)-4-Hydroxy-2,3,4,5-tetrahydrodipicolinate <=> 2,3,4,5-Tetrahydrodipicolinate. 2,3,4,5-Tetrahydrodipicolinate + NAD+ + H2O <=> (2S,4S)-4-Hydroxy-2,3,4,5-tetrahydrodipicolinate + NADH + H+ (R04198, EC 1.17.1.8). Catalysed by 4-hydroxy-tetrahydrodipicolinate reductase: JL53_10625. Alternatively: 2,3,4,5-Tetrahydrodipicolinate + NADP+ + H2O <=> (2S,4S)-4-Hydroxy-2,3,4,5-tetrahydrodipicolinate + NADPH + H+ (R04199, EC 1.17.1.8). Catalysed by 4-hydroxy-tetrahydrodipicolinate reductase: JL53_10625.
Step 5: 2,3,4,5-Tetrahydrodipicolinate <=> LL-2,6-Diaminoheptanedioate. Reaction R07613. No gene is listed for this step.
Step 6: LL-2,6-Diaminoheptanedioate <=> meso-2,6-Diaminoheptanedioate (R02735, EC 5.1.1.7). Catalysed by diaminopimelate epimerase: JL53_11180.
Step 7: meso-2,6-Diaminoheptanedioate <=> L-Lysine. meso-2,6-Diaminoheptanedioate <=> L-Lysine + CO2 (R00451, EC 4.1.1.20). Catalysed by diaminopimelate decarboxylase: JL53_10850.

## Reaction sequence 13 (genes listed for only part of it)
Step 1: L-Glutamyl-tRNA(Glu) <=> (S)-4-Amino-5-oxopentanoate. Reaction R04109 (JL53_08625), as in step 2 of reaction sequence 11.
Step 2: (S)-4-Amino-5-oxopentanoate <=> 5-Aminolevulinate. Reaction R02272 (JL53_08605, JL53_09405), as in step 3 of reaction sequence 11.
Step 3: 5-Aminolevulinate <=> Porphobilinogen. Reaction R00036 (JL53_08610), as in step 4 of reaction sequence 11.
Step 4: Porphobilinogen <=> Hydroxymethylbilane. Reaction R00084 (JL53_08620), as in step 5 of reaction sequence 11.
Step 5: Hydroxymethylbilane <=> Uroporphyrinogen III. Reaction R03165 (JL53_08615, JL53_06650), as in step 6 of reaction sequence 11.
Step 6: Uroporphyrinogen III <=> Precorrin 2. 2 S-Adenosyl-L-methionine + Uroporphyrinogen III <=> 2 S-Adenosyl-L-homocysteine + Precorrin 2 (R03194, EC 2.1.1.107). Catalysed by uroporphyrinogen III methyltransferase / synthase: JL53_06650.
Step 7: Precorrin 2 <=> Sirohydrochlorin. Precorrin 2 + NAD+ <=> Sirohydrochlorin + NADH + H+ (R03947, EC 1.3.1.76). Catalysed by precorrin-2 dehydrogenase: JL53_06345.
Step 8: Sirohydrochlorin <=> Siroheme. Reaction R02864. No gene is listed for this step.

## Reaction sequence 14 (genes listed for only part of it)
Step 1: Acetyl-CoA <=> Acetoacetyl-CoA. 2 Acetyl-CoA <=> CoA + Acetoacetyl-CoA (R00238, EC 2.3.1.9). Catalysed by acetyl-CoA C-acetyltransferase: JL53_07905.
Step 2: Acetoacetyl-CoA + Acetyl-CoA <=> (S)-3-Hydroxy-3-methylglutaryl-CoA. (S)-3-Hydroxy-3-methylglutaryl-CoA + CoA <=> Acetyl-CoA + H2O + Acetoacetyl-CoA (R01978, EC 2.3.3.10). Catalysed by hydroxymethylglutaryl-CoA synthase: JL53_07910.
Step 3: (S)-3-Hydroxy-3-methylglutaryl-CoA <=> (R)-Mevalonate. Reaction R02082. No gene is listed for this step.
Step 4: (R)-Mevalonate <=> (R)-5-Phosphomevalonate. ATP + (R)-Mevalonate <=> ADP + (R)-5-Phosphomevalonate (R02245, EC 2.7.1.36). Catalysed by mevalonate kinase: JL53_00235.
Step 5: (R)-5-Phosphomevalonate <=> (R)-5-Diphosphomevalonate. ATP + (R)-5-Phosphomevalonate <=> ADP + (R)-5-Diphosphomevalonate (R03245, EC 2.7.4.2). Catalysed by phosphomevalonate kinase: JL53_00245.
Step 6: (R)-5-Diphosphomevalonate <=> Isopentenyl diphosphate. ATP + (R)-5-Diphosphomevalonate <=> ADP + Orthophosphate + Isopentenyl diphosphate + CO2 (R01121, EC 4.1.1.33). Catalysed by diphosphomevalonate decarboxylase: JL53_00240.
Step 7: Isopentenyl diphosphate <=> Dimethylallyl diphosphate (R01123, EC 5.3.3.2). Catalysed by isopentenyl-diphosphate Delta-isomerase: JL53_07695.

## Reaction sequence 15 (genes listed for only part of it)
Step 1: D-Glyceraldehyde 3-phosphate + Pyruvate <=> 1-Deoxy-D-xylulose 5-phosphate. Pyruvate + D-Glyceraldehyde 3-phosphate <=> 1-Deoxy-D-xylulose 5-phosphate + CO2 (R05636, EC 2.2.1.7). Catalysed by 1-deoxy-D-xylulose-5-phosphate synthase: JL53_07605.
Step 2: 1-Deoxy-D-xylulose 5-phosphate <=> 2-C-Methyl-D-erythritol 4-phosphate. 2-C-Methyl-D-erythritol 4-phosphate + NADP+ <=> 1-Deoxy-D-xylulose 5-phosphate + NADPH + H+ (R05688, EC 1.1.1.267). Catalysed by 1-deoxy-D-xylulose-5-phosphate reductoisomerase: JL53_07365.
Step 3: 2-C-Methyl-D-erythritol 4-phosphate <=> 4-(Cytidine 5'-diphospho)-2-C-methyl-D-erythritol. 2-C-Methyl-D-erythritol 4-phosphate + CTP <=> 4-(Cytidine 5'-diphospho)-2-C-methyl-D-erythritol + Diphosphate (R05633, EC 2.7.7.60). Catalysed by 2-C-methyl-D-erythritol 4-phosphate cytidylyltransferase: JL53_01645.
Step 4: 4-(Cytidine 5'-diphospho)-2-C-methyl-D-erythritol <=> 2-Phospho-4-(cytidine 5'-diphospho)-2-C-methyl-D-erythritol. 4-(Cytidine 5'-diphospho)-2-C-methyl-D-erythritol + ATP <=> 2-Phospho-4-(cytidine 5'-diphospho)-2-C-methyl-D-erythritol + ADP (R05634, EC 2.7.1.148). Catalysed by 4-diphosphocytidyl-2-C-methyl-D-erythritol kinase: ipk (JL53_01345).
Step 5: 2-Phospho-4-(cytidine 5'-diphospho)-2-C-methyl-D-erythritol <=> 2-C-Methyl-D-erythritol 2,4-cyclodiphosphate. Reaction R05637. No gene is listed for this step.
Step 6: 2-C-Methyl-D-erythritol 2,4-cyclodiphosphate <=> 1-Hydroxy-2-methyl-2-butenyl 4-diphosphate. Reaction R08689 or R10859. No gene is listed for this step.
Step 7: 1-Hydroxy-2-methyl-2-butenyl 4-diphosphate <=> Isopentenyl diphosphate. Reaction R05884. No gene is listed for this step.
Step 8: Isopentenyl diphosphate <=> Dimethylallyl diphosphate. Reaction R01123 (JL53_07695), as in step 7 of reaction sequence 14.

## Reaction sequence 16 (genes listed for only part of it)
Step 1: Ammonia <=> L-Glutamine. ATP + L-Glutamate + Ammonia <=> ADP + Orthophosphate + L-Glutamine (R00253, EC 6.3.1.2). Catalysed by glutamine synthetase: JL53_07275.
Step 2: L-Glutamine <=> Carbamoyl phosphate. 2 ATP + L-Glutamine + HCO3- + H2O <=> 2 ADP + Orthophosphate + L-Glutamate + Carbamoyl phosphate (R00575, EC 6.3.5.5). Catalysed by carbamoyl-phosphate synthase large subunit: JL53_10245; carbamoyl-phosphate synthase small subunit: JL53_10250.
Step 3: Carbamoyl phosphate <=> L-Citrulline. Carbamoyl phosphate + L-Ornithine <=> Orthophosphate + L-Citrulline (R01398, EC 2.1.3.3). Catalysed by ornithine carbamoyltransferase: JL53_08780.
Step 4: L-Citrulline <=> N-(L-Arginino)succinate. ATP + L-Citrulline + L-Aspartate <=> AMP + Diphosphate + N-(L-Arginino)succinate (R01954, EC 6.3.4.5). Catalysed by argininosuccinate synthase: JL53_11600.
Step 5: N-(L-Arginino)succinate <=> L-Arginine. N-(L-Arginino)succinate <=> Fumarate + L-Arginine (R01086, EC 4.3.2.1). Catalysed by argininosuccinate lyase: JL53_11605.
Step 6: L-Arginine <=> CO2 + Ammonia. Reaction R13308. No gene is listed for this step.

## Reaction sequence 17
Step 1: Chorismate <=> Prephenate (R01715, EC 5.4.99.5). Catalysed by chorismate mutase: JL53_10715; 3-deoxy-7-phosphoheptulonate synthase / chorismate mutase: JL53_08840.
Step 2: Prephenate <=> Phenylpyruvate. Prephenate <=> Phenylpyruvate + H2O + CO2 (R01373, EC 4.2.1.51). Catalysed by prephenate dehydratase: JL53_08515.
Step 3: Phenylpyruvate <=> L-Phenylalanine. L-Phenylalanine + 2-Oxoglutarate <=> Phenylpyruvate + L-Glutamate (R00694, EC 2.6.1.1, 2.6.1.9). Catalysed by aspartate aminotransferase: JL53_10575; histidinol-phosphate aminotransferase: JL53_10710.

## Further reactions
* 15-cis-Phytoene <=> all-trans-Phytofluene. 15-cis-Phytoene + Acceptor <=> all-trans-Phytofluene + Reduced acceptor (R09692, EC 1.3.99.28, 1.3.99.29, 1.3.99.31). Catalysed by phytoene desaturase: JL53_05745.
* all-trans-Phytofluene <=> all-trans-zeta-Carotene. all-trans-Phytofluene + Acceptor <=> all-trans-zeta-Carotene + Reduced acceptor (R04787, EC 1.3.99.28, 1.3.99.29, 1.3.99.31). Catalysed by phytoene desaturase: JL53_05745.
* all-trans-zeta-Carotene <=> all-trans-Neurosporene. all-trans-zeta-Carotene + Reduced acceptor + Oxygen <=> all-trans-Neurosporene + 2 H2O + Acceptor (R04798, EC 1.3.99.26, 1.3.99.28, 1.3.99.31). Catalysed by phytoene desaturase: JL53_05745.
* all-trans-Neurosporene <=> Lycopene. all-trans-Neurosporene + Reduced acceptor + Oxygen <=> Lycopene + Acceptor + 2 H2O (R04800, EC 1.3.99.26, 1.3.99.31). Catalysed by phytoene desaturase: JL53_05745.
* (S)-3-Hydroxy-3-methylglutaryl-CoA <=> (R)-Mevalonate. (R)-Mevalonate + CoA + 2 NAD+ <=> (S)-3-Hydroxy-3-methylglutaryl-CoA + 2 NADH + 2 H+ (R02081, EC 1.1.1.88). Catalysed by hydroxymethylglutaryl-CoA reductase: JL53_04785.
* Hydrogen peroxide <=> Oxygen. 2 Hydrogen peroxide <=> Oxygen + 2 H2O (R00009, EC 1.11.1.6). Catalysed by catalase: JL53_15050.
* Glycine <=> L-Serine. 5,10-Methylenetetrahydrofolate + Glycine + H2O <=> Tetrahydrofolate + L-Serine (R00945, EC 2.1.2.1). Catalysed by glycine hydroxymethyltransferase: JL53_13595.
* Glycine <=> Ammonia. Glycine + Tetrahydrofolate + NAD+ <=> 5,10-Methylenetetrahydrofolate + Ammonia + CO2 + NADH + H+ (R01221, EC 1.4.1.27). Catalysed by glycine cleavage system P protein (glycine dehydrogenase) subunit 1: JL53_07525; glycine cleavage system P protein (glycine dehydrogenase) subunit 2: JL53_07530; dihydrolipoyl dehydrogenase: JL53_06020, JL53_07635; glycine cleavage system T protein (aminomethyltransferase): JL53_07520; glycine cleavage system H protein: JL53_12990.
* 5-Amino-6-(5'-phospho-D-ribitylamino)uracil <=> 5-Amino-6-(1-D-ribitylamino)uracil. 5-Amino-6-(5'-phospho-D-ribitylamino)uracil + H2O <=> 5-Amino-6-(1-D-ribitylamino)uracil + Orthophosphate (R07280, EC 3.1.3.104). Catalysed by 5-amino-6-(5-phospho-D-ribitylamino)uracil phosphatase: JL53_12470.
* Riboflavin <=> FMN. ATP + Riboflavin <=> ADP + FMN (R00549, EC 2.7.1.26). Catalysed by riboflavin kinase / FMN adenylyltransferase: JL53_07425.
* FMN <=> FAD. ATP + FMN <=> Diphosphate + FAD (R00161, EC 2.7.7.2). Catalysed by riboflavin kinase / FMN adenylyltransferase: JL53_07425.
* 2-Methoxy-6-all-trans-polyprenyl-1,4-benzoquinol <=> 5-Methoxy-2-methyl-3-(all-trans-polyprenyl)benzene-1,4-diol. S-Adenosyl-L-methionine + 2-Methoxy-6-all-trans-polyprenyl-1,4-benzoquinol <=> S-Adenosyl-L-homocysteine + 5-Methoxy-2-methyl-3-(all-trans-polyprenyl)benzene-1,4-diol (R09737, EC 2.1.1.201). Catalysed by demethylmenaquinone methyltransferase / 2-methoxy-6-polyprenyl-1,4-benzoquinol methylase: JL53_10740.
* D-Fructose 6-phosphate <=> D-Mannose 6-phosphate. D-Mannose 6-phosphate <=> D-Fructose 6-phosphate (R00772, EC 5.3.1.8). Catalysed by mannose-6-phosphate isomerase: JL53_11705.
* D-Mannose 6-phosphate <=> D-Mannose 1-phosphate (R01818, EC 5.4.2.8). Catalysed by phosphomannomutase: JL53_04985.
* Anthraniloyl-CoA <=> 2-Methylquinolin-4-ol. Anthraniloyl-CoA + 2 Malonyl-CoA <=> 2-Methylquinolin-4-ol + 3 CO2 + 3 CoA (R12049, EC 2.3.1.-). Catalysed by acyl carrier protein: JL53_10080.
* Indoleglycerol phosphate <=> Indole. Indoleglycerol phosphate <=> Indole + D-Glyceraldehyde 3-phosphate (R02340, EC 4.2.1.20). Catalysed by tryptophan synthase alpha chain: JL53_09000; tryptophan synthase beta chain: JL53_09005.
* L-Methionine <=> S-Adenosyl-L-methionine. Orthophosphate + Diphosphate + S-Adenosyl-L-methionine <=> ATP + L-Methionine + H2O (R00177, EC 2.5.1.6). Catalysed by S-adenosylmethionine synthetase: JL53_09185.
* Acetyl-CoA + Oxaloacetate <=> Citrate. Citrate + CoA <=> Acetyl-CoA + H2O + Oxaloacetate (R00351, EC 2.3.3.1). Catalysed by citrate synthase: JL53_08675.
* Citrate <=> cis-Aconitate. Citrate <=> cis-Aconitate + H2O (R01325, EC 4.2.1.3). Catalysed by aconitate hydratase: JL53_09070.
* cis-Aconitate <=> Isocitrate. Isocitrate <=> cis-Aconitate + H2O (R01900, EC 4.2.1.3). Catalysed by aconitate hydratase: JL53_09070.
* Fe-coproporphyrin III <=> Heme. Fe-coproporphyrin III + 2 Hydrogen peroxide <=> Heme + 2 CO2 + 4 H2O (R11522, EC 1.3.98.5). Catalysed by hydrogen peroxide-dependent heme synthase: JL53_11720.
* L-Arogenate <=> L-Phenylalanine. L-Arogenate <=> L-Phenylalanine + H2O + CO2 (R00691, EC 4.2.1.51). Catalysed by prephenate dehydratase: JL53_08515.
* L-Glutamate + L-Cysteine => gamma-L-Glutamyl-L-cysteine. ATP + L-Glutamate + L-Cysteine <=> ADP + Orthophosphate + gamma-L-Glutamyl-L-cysteine (R00894, EC 6.3.2.2). Catalysed by glutamate---cysteine ligase: JL53_15030.
* trans,trans-Farnesyl diphosphate <=> di-trans,poly-cis-Undecaprenyl diphosphate. trans,trans-Farnesyl diphosphate + 8 Isopentenyl diphosphate <=> di-trans,poly-cis-Undecaprenyl diphosphate + 8 Diphosphate (R06447, EC 2.5.1.31). Catalysed by undecaprenyl diphosphate synthase: JL53_07355.
* trans,trans-Farnesyl diphosphate <=> all-trans-Heptaprenyl diphosphate. trans,trans-Farnesyl diphosphate + 4 Isopentenyl diphosphate <=> all-trans-Heptaprenyl diphosphate + 4 Diphosphate (R09247, EC 2.5.1.30). Catalysed by heptaprenyl diphosphate synthase component 1: JL53_10745; heptaprenyl diphosphate synthase component 2: JL53_10735.
* Acyl-carrier protein + Malonyl-CoA <=> Malonyl-[acyl-carrier protein]. Malonyl-CoA + Acyl-carrier protein <=> CoA + Malonyl-[acyl-carrier protein] (R01626, EC 2.3.1.39). Catalysed by [acyl-carrier-protein] S-malonyltransferase: JL53_10090.

Name of this pathway: Biosynthesis of secondary metabolites - Listeria ivanovii subsp. londoniensis WSLC 30151
KEGG pathway lio01110
Class: Pathway map
